One subsystem of bin53.fa_assembly.RAST.mdl (vicru93/Community-scale-metabolic-modelling-in-AD), a genome-scale metabolic model of an organism or community that the file does not name: 6 reactions and 3 genes.
The model file names no subsystems; reactions are grouped by the subsystem or pathway that their identifiers have in BiGG, VMH, KEGG or MetaCyc, so a group may be only a fragment of its pathway.

1. magnesium transport in/out via permease (no H+), EC 1.A.35.-.-
   Mg [cytosol] <-> Mg [extracellular space]
   Genes: bin53.fa_assembly.RAST.CDS.1617 and bin53.fa_assembly.RAST.CDS.1617_mRNA
   MetaNetX MNXR101507

2. Potassium uptake, EC 1.A.1.-.-
   K+ [extracellular space] <-> K+ [cytosol]
   Genes: bin53.fa_assembly.RAST.CDS.1881
   MetaNetX MNXR100950

3. O2 transport via diffusion
   O2 [extracellular space] -> O2 [cytosol]
   MetaNetX MNXR102090

4. ethanol transport via diffusion (extracellular to periplasm)
   Ethanol [cytosol] <-> Ethanol [extracellular space]
   MetaNetX MNXR97980

5. acetaldehyde transport via diffusion (extracellular to periplasm)
   Acetaldehyde [cytosol] <-> Acetaldehyde [extracellular space]
   MetaNetX MNXR95212

6. thiosulfate transport via diffusion (extracellular to periplasm)
   H2S2O3 [cytosol] <-> H2S2O3 [extracellular space]
   MetaNetX MNXR104966

Subsystem: Transport, Outer Membrane Porin